Path2Models BMID000000142197: Pyruvate metabolism
Organism: Helicobacter pylori OK113
20 reactions and 24 genes.
The model assigns no subsystems; reactions are grouped by the KEGG pathway of their KEGG reaction, so a group may be only a fragment of its pathway. Arrows are two-way because the pipeline did not curate directions.

1. Acetyl-CoA:acetyl-CoA C-acetyltransferase (MNXR341_i), EC 2.3.1.16, 2.3.1.9
   CoA + acetoacetyl-CoA(4-) <-> 2 acetyl-CoA(4-)  (intracellular)
   Genes: HPOK113_0702

2. pyruvate:ferredoxin 2-oxidoreductase (CoA-acetylating) (MNXR56605_i), EC 1.2.7.-, 1.2.7.1
   H(+) + CO(2) + reduced ferredoxin + acetyl-CoA(4-) <-> CoA + oxidized ferredoxin + pyruvate  (intracellular)
   Genes: HPOK113_1069 or HPOK113_1070 or HPOK113_1071 or HPOK113_1072

3. ATP:pyruvate,water phosphotransferase (MNXR4414_i), EC 2.7.9.2
   H2O + pyruvate + ATP <-> 2 H(+) + AMP + phosphoenolpyruvate + phosphate  (intracellular)
   Genes: HPOK113_0131

4. ATP:pyruvate 2-O-phosphotransferase (MNXR4545_i), EC 2.7.1.40
   pyruvate + ATP <-> H(+) + ADP + phosphoenolpyruvate  (intracellular)
   Genes: HPOK113_0206 or HPOK113_0131

5. NTP:pyruvate O2-phosphotransferase (MNXR15015_i), EC 2.7.1.40
   pyruvate + ribonucleoside triphosphate <-> ribonucleoside diphosphate + phosphoenolpyruvate  (intracellular)
   Genes: HPOK113_0131

6. Acetyl-CoA:formate C-acetyltransferase (MNXR4175_i), EC 1.97.1.4, 2.3.1.54
   CoA + pyruvate <-> acetyl-CoA(4-) + formate  (intracellular)
   Genes: HPOK113_1069 or HPOK113_1070 or HPOK113_1071 or HPOK113_1072

7. acetyl-CoA:phosphate acetyltransferase (MNXR4502_i), EC 2.3.1.8
   CoA + acetyl phosphate(2-) <-> acetyl-CoA(4-) + phosphate  (intracellular)
   Genes: HPOK113_0911 or HPOK113_0912

8. acetyl adenylate:CoA acetyltransferase (MNXR56276_i), EC 6.2.1.1
   H(+) + AMP + acetyl-CoA(4-) <-> CoA + acetyl AMP  (intracellular)
   Genes: HPOK113_0409

9. ATP:acetate adenylyltransferase (MNXR56306_i), EC 6.2.1.1
   H(+) + acetate + ATP <-> diphosphate(3-) + acetyl AMP  (intracellular)
   Genes: HPOK113_0409

10. diphosphate:acetate phosphotransferase (MNXR8294_i), EC 2.7.2.12
   acetyl phosphate(2-) + phosphate <-> diphosphate(3-) + acetate  (intracellular)
   Genes: HPOK113_0910

11. ATP:acetate phosphotransferase (MNXR390_i), EC 2.7.2.1, 2.7.2.15
   acetyl phosphate(2-) + ADP <-> acetate + ATP  (intracellular)
   Genes: HPOK113_0910

12. Acetate:CoA ligase (ADP-forming) (MNXR9724_i), EC 6.2.1.13
   CoA + acetate + ATP <-> acetyl-CoA(4-) + ADP + phosphate  (intracellular)
   Genes: HPOK113_0409

13. Acetyl-CoA:carbon-dioxide ligase (ADP-forming) (MNXR358_i), EC 6.4.1.2
   H(+) + malonyl-CoA(5-) + ADP + phosphate <-> acetyl-CoA(4-) + ATP + bicarbonate  (intracellular)
   Genes: HPOK113_0574 or HPOK113_0957 or HPOK113_1044 or HPOK113_1045

14. acetyl-CoA:enzyme N6-(dihydrolipoyl)lysine S-acetyltransferase (MNXR15075_i), EC 2.3.1.12
   dihydrolipoylprotein + acetyl-CoA(4-) <-> CoA + [Dihydrolipoyllysine-residue acetyltransferase] S-acetyldihydrolipoyllysine  (intracellular)
   Genes: HPOK113_1069 or HPOK113_1070 or HPOK113_1071 or HPOK113_1072

15. R03270 (MNXR59470_i), EC 1.2.4.1
   H(+) + [Dihydrolipoyllysine-residue acetyltransferase] S-acetyldihydrolipoyllysine + Thiamine diphosphate <-> 2-Hydroxyethyl-ThPP + Enzyme N6-(lipoyl)lysine  (intracellular)
   Genes: HPOK113_1069 or HPOK113_1070 or HPOK113_1071 or HPOK113_1072

16. pyruvate:thiamin diphosphate acetaldehydetransferase (decarboxylating) (MNXR59103_i), EC 1.2.4.1, 2.2.1.6, 4.1.1.1
   H(+) + H(+) + pyruvate + Thiamine diphosphate <-> CO(2) + 2-Hydroxyethyl-ThPP  (intracellular)
   Genes: HPOK113_1069 or HPOK113_1070 or HPOK113_1071 or HPOK113_1072

17. enzyme N6-(dihydrolipoyl)lysine:NAD+ oxidoreductase (MNXR60456_i), EC 1.8.1.4
   H(+) + NADH(2-) + Enzyme N6-(lipoyl)lysine <-> dihydrolipoylprotein + NAD(+)  (intracellular)
   Genes: HPOK113_0605 or HPOK113_0606 or HPOK113_0607 or HPOK113_0608 or HPOK113_1069 or HPOK113_1070 or HPOK113_1071 or HPOK113_1072

18. Succinate:ubiquinone oxidoreductase (MNXR35686_i), EC 1.3.5.1
   succinate(2-) + Ubiquinone <-> Ubiquinol + fumarate(2-)  (intracellular)
   Genes: HPOK113_0199 or HPOK113_0200 or HPOK113_0201

19. (S)-malate hydro-lyase (fumarate-forming) (MNXR2338_i), EC 4.2.1.2
   H2O + fumarate(2-) <-> (S)-malate  (intracellular)
   Genes: HPOK113_1275

20. (S)-Malate:(acceptor) oxidoreductase (MNXR59231_i), EC 1.1.5.4, 1.1.99.16
   H(+) + FAD + (S)-malate <-> H(+) + FADH2 + oxaloacetate  (intracellular)
   Genes: HPOK113_0098

Genes: HPOK113_1069, HPOK113_1070, HPOK113_1071, HPOK113_1072, HPOK113_1275, HPOK113_0702, HPOK113_0911, HPOK113_0912, HPOK113_0910, HPOK113_0131, HPOK113_0098, HPOK113_0409, HPOK113_0574, HPOK113_0957, HPOK113_1044, HPOK113_1045, HPOK113_0206, HPOK113_0605, HPOK113_0606, HPOK113_0607, HPOK113_0608, HPOK113_0199, HPOK113_0200, HPOK113_0201